One subsystem of iMF721 4 April 2014 (combogenomics/PhTAC125_metabolic_reconstruction), a genome-scale metabolic model of an organism or community that the file does not name: 12 reactions and 12 genes.
The model file names no subsystems; reactions are grouped by the subsystem or pathway that their identifiers have in BiGG, VMH, KEGG or MetaCyc, so a group may be only a fragment of its pathway.

1. 2,3-Dihydroxy-3-methylbutanoate:NADP+ oxidoreductase (isomerizing), EC 1.1.1.86
   NADPH + H+ + ALCTT ⇌ NADP + 2,3-Dihydroxy-isovalerate  (cytosol)
   Genes: PSHAa0849

2. 2,3-Dihydroxy-3-methylbutanoate hydro-lyase, EC 4.2.1.9
   2,3-Dihydroxy-isovalerate → H2O + 3-Methyl-2-oxobutanoate  (cytosol)
   Genes: (PSHAa2769) or (PSHAb0129)

3. 5,10-Methylenetetrahydrofolate:3-methyl-2-oxobutanoate, EC 2.1.2.11
   H2O + 3-Methyl-2-oxobutanoate + 5-10-Methylenetetrahydrofolate ⇌ Tetrahydrofolate + 2-Dehydropantoate  (cytosol)
   Genes: PSHAa0602

4. (R)-Pantoate:NADP+ 2-oxidoreductase, EC 1.1.1.169
   NADP + Pantoate ⇌ NADPH + H+ + 2-Dehydropantoate  (cytosol)
   Genes: (PSHAa2279) or (PSHAa0849)

5. [Acyl-carrier-protein] 4'-pantetheine-phosphohydrolase, EC 3.1.4.14
   H2O + ACP ⇌ Phosphopantetheine + apo-ACP  (cytosol)
   Genes: PSHAa2467

6. ATP:pantetheine-4'-phosphate adenylyltransferase, EC 2.7.7.3
   ATP + Phosphopantetheine ⇌ PPi + Dephospho-CoA  (cytosol)
   Genes: PSHAa2282

7. ATP:dephospho-CoA 3'-phosphotransferase, EC 2.7.1.24
   ATP + Dephospho-CoA → ADP + CoA  (cytosol)
   Genes: PSHAa0379

8. ATP:pantothenate 4'-phosphotransferase, EC 2.7.1.33
   ATP + PAN ⇌ ADP + 4-phosphopantothenate  (cytosol)
   Genes: PSHAa2912

9. phosphopantothenate-cysteine ligase, EC 6.3.2.5
   CTP + L-Cysteine + 4-phosphopantothenate → PPi + CMP + (R)-4'-Phosphopantothenoyl-L-cysteine  (cytosol)
   Genes: PSHAa2644

10. N-[(R)-4'-Phosphopantothenoyl]-L-cysteine carboxy-lyase, EC 4.1.1.36
   H+ + (R)-4'-Phosphopantothenoyl-L-cysteine → CO2 + Phosphopantetheine  (cytosol)
   Genes: PSHAa2644

11. (R)-4'-Phosphopantothenate:L-cysteine ligase, EC 6.3.2.5
   ATP + L-Cysteine + 4-phosphopantothenate → PPi + AMP + (R)-4'-Phosphopantothenoyl-L-cysteine  (cytosol)
   Genes: PSHAa2644

12. 2-Acetolactate pyruvate-lyase (carboxylating), EC 2.5.1.-
   CO2 + ALCTT ⇌ 2 Pyruvate + H+  (cytosol)
   Genes: PSHAb0464 and PSHAb0463

Genes: PSHAa0849, PSHAa0602, PSHAa0379, PSHAa2644, PSHAa2467, PSHAa2769, PSHAb0129, PSHAa2912, PSHAa2282, PSHAa2279, PSHAb0464, PSHAb0463

Subsystem: Pantothenate and CoA biosynthesis